Arginine and proline metabolism in Campylobacter coli H6
Subsystem of AGORA2 Campylobacter coli H6, a genome-scale metabolic model of Campylobacter coli H6, version 2.01. It holds 26 reactions and 29 genes.

1. 1-Pyrroline-4-hydroxy-2-carboxylate aminohydrolase (decyclizing), EC 3.5.4.22
   1-Pyrroline-4-hydroxy-2-carboxylate + H2O + H+ ⇌ 2,5-Dioxopentanoate + Ammonium  (cytosol)
   Genes: CCO91_RS01955

2. acetylglutamate kinase, EC 2.7.2.8
   N-acetyl-L-glutamate(2-) + ATP → N-acetyl-L-gamma-glutamyl phosphate(3-) + ADP  (cytosol)
   Genes: 887309.3.1114_2.peg

3. N-acetylornithine carbamoyltransferase, EC 2.1.3.9
   N(2)-acetyl-L-ornithine + Carbamoyl phosphate → N-Acetyl-L-citrulline + phosphate  (cytosol)
   Genes: WP_002781963.1 or CCO91_RS04170

4. acetylornithine transaminase, EC 2.6.1.11
   N(2)-acetyl-L-ornithine + 2-Oxoglutarate ⇌ 2-acetamido-5-oxopentanoate + L-glutamate  (cytosol)
   Genes: 887309.3.1115_7.peg

5. glutamate 5-kinase, EC 2.7.2.11
   ATP + L-glutamate → ADP + L-Glutamate 5-phosphate  (cytosol)
   Genes: 887309.3.1543.peg

6. Glutamate-5-semialdehyde dehydrogenase, reversible, EC 1.2.1.41
   L-Glutamate 5-phosphate + H+ + NADPH ⇌ L-Glutamate 5-semialdehyde + NADP+ + phosphate  (cytosol)
   Genes: 887309.3.764.peg

7. Adenosylmethionine Decarboxylase, EC 4.1.1.50
   S-Adenosyl-L-methionine + H+ → S-Adenosylmethioninamine + CO2  (cytosol)

8. allophanate hydrolase, EC 3.5.1.54
   Allophanate + H2O + 3 H+ → 2 CO2 + 2 Ammonium  (cytosol)
   Genes: (pxpB or WP_002779515.1) or (CCO91_RS03495 and CCO91_RS03500)

9. amidase, EC 3.5.1.4
   4-Guanidinobutanamide + H2O → 4-Guanidinobutanoate + Ammonium  (cytosol)
   Genes: CCO91_RS02500

10. L-Arginine:glycine amidinotransferase
   4-Aminobutanoate + L-arginine ⇌ 4-Guanidinobutanoate + Ornithine  (cytosol)
   Genes: CCO91_RS08175 or FOC43_RS06105

11. amidase, EC 3.5.1.4
   H2O + 2-Phenylacetamide → Ammonium + phenylacetate  (cytosol)
   Genes: CCO91_RS02500

12. amidase, EC 3.5.1.4
   Acetamide + H2O → Acetate + Ammonium  (cytosol)
   Genes: CCO91_RS02500

13. amidase, EC 3.5.1.4
   Acrylamide + H2O → acrylate + Ammonium  (cytosol)
   Genes: CCO91_RS02500

14. arginine decarboxylase, EC 4.1.1.19
   L-arginine + H+ → agmatinium(2+) + CO2  (cytosol)
   Genes: speA or CCO91_RS06300

15. Creatinine iminohydrolase
   creatinine + H2O + H+ ⇌ N-Methylhydantoin + Ammonium  (cytosol)
   Genes: CCO91_RS06035

16. L-Erythro-4-Hydroxyglutamate:2-Oxoglutarate Aminotransferase, EC 2.6.1.1
   2-Oxoglutarate + erythro-4-hydroxy-L-glutamate(1-) → 4-hydroxy-2-oxoglutarate(2-) + L-glutamate  (cytosol)
   Genes: WP_002841634.1 or CCO91_RS00860 or CCO91_RS03705 or FOC43_RS03865

17. gamma-glutamyl-gamma aminobutyric acid dehydrogenase, EC 1.2.1.-
   gamma-glutamyl-gamma-butyraldehyde + H2O + NADP+ ⇌ gamma-glutamyl-gamma aminobutyric acid + 2 H+ + NADPH  (cytosol)
   Genes: FOC43_RS02545 or CCO91_RS02065

18. Gamma-glutamyl-gamma aminobutyric acid dehydrogenase, NAD, EC 1.2.1.-
   gamma-glutamyl-gamma-butyraldehyde + H2O + NAD+ ⇌ gamma-glutamyl-gamma aminobutyric acid + 2 H+ + NADH  (cytosol)
   Genes: FOC43_RS02545 or CCO91_RS02065

19. Glutathionylspermidine synthetase, EC 6.3.1.8
   ATP + Reduced glutathione + Spermidine → ADP + Glutathionylspermidine + H+ + phosphate  (cytosol)
   Genes: WP_002803218.1

20. S-Adenosyl-L-methionine:[myelin-basic-protein]-arginine N-omega methyltransferase
   S-Adenosyl-L-methionine + [Myeline basic protein] L-arginine ⇌ S-Adenosyl-L-homocysteine + H+ + [Myeline basic protein] N(omega)-methyl-L-arginine  (cytosol)
   Genes: WP_002829734.1

21. methylthioadenosine nucleosidase, EC 3.2.2.16
   5-Methylthioadenosine + H2O → 5-Methylthio-D-ribose + Adenine  (cytosol)

22. L-ProlineNADP+ 5-oxidoreductase, EC 1.5.1.2
   NADP+ + L-proline ⇌ 1-Pyrroline-5-carboxylate + 2 H+ + NADPH  (cytosol)
   Genes: WP_002780246.1 or CCO91_RS03950

23. L-ProlineNAD+ 5-Oxidoreductase, EC 1.5.1.2, 1.5.99.8
   NAD+ + L-proline → 1-Pyrroline-5-carboxylate + 2 H+ + NADH  (cytosol)
   Genes: CCO91_RS03950 or WP_002780246.1

24. Proline Dehydrogenase, EC 1.5.-.-, 1.5.99.8
   FAD + L-proline → 1-Pyrroline-5-carboxylate + FADH2 + H+  (cytosol)
   Genes: CCO91_RS05685

25. Proline dehydrogenase (trans-4-Hydroxy-L-proline), EC 1.5.99.8
   trans-4-hydroxy-L-proline + FAD ⇌ L-1-Pyrroline-3-hydroxy-5-carboxylate + FADH2 + H+  (cytosol)
   Genes: CCO91_RS05685

26. Spermidine:putrescine 4-aminobutyltransferase
   Putrescine + Spermidine ⇌ trimethylenediaminium + Homospermidine  (cytosol)
   Genes: WP_002841455.1